Pseudomonas_aeruginosa_W60856_SEED_model (liaochen1988/Source_code_for_Pseudomonas_Metabolomics_Paper): alpha-Linolenic acid metabolism
Organism: Pseudomonas aeruginosa
3 reactions and 5 genes.
The model file names no subsystems; reactions are grouped by the subsystem or pathway that their identifiers have in BiGG, VMH, KEGG or MetaCyc, so a group may be only a fragment of its pathway.

- NAD + 3-Hydroxy-OPC8-CoA <=> NADH + H+ + 3-Oxo-OPC8-CoA in the cytosol_0. rxn07680 (EC 1.1.1.211, 1.1.1.35), encoded by fig|287.6620.peg.4277 or fig|287.6620.peg.3276 or fig|287.6620.peg.6114 or fig|287.6620.peg.4165 or fig|287.6620.peg.2628.
- NAD + 3-Hydroxy-OPC4-CoA <=> NADH + H+ + 3-Oxo-OPC4-CoA in the cytosol_0. rxn07688 (EC 1.1.1.211, 1.1.1.35), encoded by fig|287.6620.peg.2628 or fig|287.6620.peg.4165 or fig|287.6620.peg.6114 or fig|287.6620.peg.4277 or fig|287.6620.peg.3276.
- NAD + 3-Hydroxy-OPC6-CoA <=> NADH + H+ + 3-Oxo-OPC6-CoA in the cytosol_0. rxn07684 (EC 1.1.1.211, 1.1.1.35), encoded by fig|287.6620.peg.2628 or fig|287.6620.peg.4165 or fig|287.6620.peg.6114 or fig|287.6620.peg.4277 or fig|287.6620.peg.3276.

Genes: fig|287.6620.peg.4277, fig|287.6620.peg.3276, fig|287.6620.peg.6114, fig|287.6620.peg.4165, fig|287.6620.peg.2628